One subsystem of EMBL GEMs Peptoniphilus coxii DNF00729, a genome-scale metabolic model of Peptoniphilus coxii DNF00729: 4 reactions and 2 genes.
The model file names no subsystems; reactions are grouped by the subsystem or pathway that their identifiers have in BiGG, VMH, KEGG or MetaCyc, so a group may be only a fragment of its pathway.

1. Gamma-hydroxybutyrate dehydrogenase (NADPH), EC 1.1.1.-, 1.1.1.
   H+ + NADPH + Succinic semialdehyde ⇌ Gamma-hydroxybutyrate + NADP+  (cytosol)

2. 3-oxoacid CoA-transferase (Succinyl-CoA: 4-hydroxybutanoate)
   Gamma-hydroxybutyrate + Succinyl-CoA ⇌ Succinate + 4-Hydroxybutanoyl-CoA  (cytosol)
   Genes: WP_068366122.1 or WP_068366124.1

3. 3-oxoacid CoA-transferase (Succinyl-CoA: acetoacetate), EC 2.8.3.5
   Acetoacetate + Succinyl-CoA → Acetoacetyl-CoA + Succinate  (cytosol)
   Genes: WP_068366122.1 or WP_068366124.1

4. Vinylacetyl-CoA Delta-isomerase, EC 5.3.3.3
   Vinylacetyl-CoA ⇌ Crotonoyl-CoA  (cytosol)

Subsystem: Central Metabolism